Pathway: Arginine biosynthesis - Erwinia sp. Ejp617
KEGG pathway erj00220
Organism: Erwinia sp. Ejp617 (Prokaryotes > Bacteria > Enterobacteria > Erwinia)
The steps and any description are KEGG's general ones. This genome's genes are matched to them by orthology.
Class: Metabolism > Amino acid metabolism

Ornithine biosynthesis, glutamate => ornithine (module M00028, complete in this genome)
(1) L-Glutamate => N-Acetyl-L-glutamate. Acetyl-CoA + L-Glutamate <=> CoA + N-Acetyl-L-glutamate (R00259, EC 2.3.1.1). Catalysed by amino-acid N-acetyltransferase: argA (EJP617_18750).
(2) N-Acetyl-L-glutamate => N-Acetyl-L-glutamate 5-phosphate. ATP + N-Acetyl-L-glutamate <=> ADP + N-Acetyl-L-glutamate 5-phosphate (R02649, EC 2.7.2.8). Catalysed by acetylglutamate kinase: argB (EJP617_13230).
(3) N-Acetyl-L-glutamate 5-phosphate => N-Acetyl-L-glutamate 5-semialdehyde. N-Acetyl-L-glutamate 5-semialdehyde + Orthophosphate + NADP+ <=> N-Acetyl-L-glutamate 5-phosphate + NADPH + H+ (R03443, EC 1.2.1.38). Catalysed by N-acetyl-gamma-glutamyl-phosphate reductase: argC (EJP617_27070).
(4) N-Acetyl-L-glutamate 5-semialdehyde => N-Acetylornithine. N-Acetylornithine + 2-Oxoglutarate <=> N-Acetyl-L-glutamate 5-semialdehyde + L-Glutamate (R02283, EC 2.6.1.11). Catalysed by acetylornithine/N-succinyldiaminopimelate aminotransferase: argD (EJP617_08970).
(5) N-Acetylornithine => L-Ornithine. N-Acetylornithine + H2O <=> Acetate + L-Ornithine (R00669, EC 3.5.1.16). Catalysed by acetylornithine deacetylase: argE (EJP617_13220).

Arginine biosynthesis, ornithine => arginine (module M00844, complete in this genome)
(1) Carbamoyl phosphate + L-Ornithine => L-Citrulline. Carbamoyl phosphate + L-Ornithine <=> Orthophosphate + L-Citrulline (R01398, EC 2.1.3.3). Catalysed by ornithine carbamoyltransferase: argI (EJP617_15420).
(2) L-Citrulline + L-Aspartate => N-(L-Arginino)succinate. ATP + L-Citrulline + L-Aspartate <=> AMP + Diphosphate + N-(L-Arginino)succinate (R01954, EC 6.3.4.5). Catalysed by argininosuccinate synthase: argG (EJP617_13240).
(3) N-(L-Arginino)succinate => L-Arginine + Fumarate. N-(L-Arginino)succinate <=> Fumarate + L-Arginine (R01086, EC 4.3.2.1). Catalysed by argininosuccinate lyase: argH (EJP617_13250).

Ornithine-ammonia cycle (module M00978, partly present)
(1) Ammonia => L-Glutamine. ATP + L-Glutamate + Ammonia <=> ADP + Orthophosphate + L-Glutamine (R00253, EC 6.3.1.2). Catalysed by glutamine synthetase: glnA (EJP617_12040).
(2) L-Glutamine => Carbamoyl phosphate. 2 ATP + L-Glutamine + HCO3- + H2O <=> 2 ADP + Orthophosphate + L-Glutamate + Carbamoyl phosphate (R00575, EC 6.3.5.5). Catalysed by carbamoyl-phosphate synthase large subunit: carB (EJP617_03880); carbamoyl-phosphate synthase small subunit: carA (EJP617_03890).
(3) Carbamoyl phosphate => L-Citrulline. Reaction R01398 (argI), as in step 1 of module M00844.
(4) L-Citrulline => N-(L-Arginino)succinate. Reaction R01954 (argG), as in step 2 of module M00844.
(5) N-(L-Arginino)succinate => L-Arginine. Reaction R01086 (argH), as in step 3 of module M00844.
(6) L-Arginine => CO2 + Ammonia. Reaction R13308. No gene is listed for this step.

Further reactions
- N-Acetyl-L-citrulline => L-Citrulline. N-Acetyl-L-citrulline + H2O <=> Acetate + L-Citrulline (R09107, EC 3.5.1.16). Catalysed by acetylornithine deacetylase: argE.
- L-Glutamate <=> Ammonia. L-Glutamate + NAD+ + H2O <=> 2-Oxoglutarate + Ammonia + NADH + H+ (R00243, EC 1.4.1.3). Catalysed by glutamate dehydrogenase (NAD(P)+): gdhA (EJP617_28910).
- L-Glutamate <=> Ammonia. L-Glutamate + NADP+ + H2O <=> 2-Oxoglutarate + Ammonia + NADPH + H+ (R00248, EC 1.4.1.3). Catalysed by glutamate dehydrogenase (NAD(P)+): gdhA.
- L-Glutamine => Ammonia. L-Glutamine + H2O <=> L-Glutamate + Ammonia (R00256, EC 3.5.1.2, 6.3.5.5). Catalysed by glutaminase: glsA (EJP617_29300); carbamoyl-phosphate synthase large subunit: carB; carbamoyl-phosphate synthase small subunit: carA.
- 2-Oxoglutarate => L-Glutamate. L-Alanine + 2-Oxoglutarate <=> Pyruvate + L-Glutamate (R00258, EC 2.6.1.2). Catalysed by alanine-synthesizing transaminase: EJP617_34370.
- 2-Oxoglutarate => L-Glutamate. L-Aspartate + 2-Oxoglutarate <=> Oxaloacetate + L-Glutamate (R00355, EC 2.6.1.1). Catalysed by aspartate aminotransferase: aspC (EJP617_24640).

Modules complete in this genome
- Ornithine biosynthesis, glutamate => ornithine (M00028)
- Arginine biosynthesis, ornithine => arginine (M00844)
